SRR9220024.asm1 (Gibbons-Lab/2021_microbiome_course_data): Cell Envelope Biosynthesis, Cellulose Metabolism
Organism: an organism or community that the file does not name
3 reactions and 2 genes.
The model file names no subsystems; reactions are grouped by the subsystem or pathway that their identifiers have in BiGG, VMH, KEGG or MetaCyc, so a group may be only a fragment of its pathway.

reaction | equation | compartment | EC | gene rule | PMID
CELLS: Cellulose synthase  UDP forming | H2O [cytosol] + 4 UDPglucose [cytosol] -> Cellulose (n=4 repeating units) [periplasm] + 4 H+ [cytosol] + 4 UDP [cytosol] | several | - | k141_17_17 | -
CELASEpp: Endo 1 4 D glucanase cellolose | Cellulose (n=4 repeating units) + H2O -> 2 Cellobiose | periplasm | - | - | -
BGLApp: Beta glucosidase  periplasmic | Cellobiose + H2O -> 2 D-Glucose | periplasm | - | k141_15_55 | -

Genes: k141_15_55, k141_17_17